One subsystem of 682148.3 (emmamglass/bacterialvaginosis_interactions), a genome-scale metabolic model of Gardnerella vaginalis 5-1: 61 reactions.
The model file names no subsystems; reactions are grouped by the subsystem or pathway that their identifiers have in BiGG, VMH, KEGG or MetaCyc, so a group may be only a fragment of its pathway.

- Ala-Ala [extracellular] <-> Ala-Ala [cytosol]. D-alanyl-D-alanine (DalaDala) transport via diffusion (extracellular to periplasm), no gene assigned.
- 3-Methyl-2-oxobutanoate [extracellular] <-> 3-Methyl-2-oxobutanoate [cytosol]. rxn11316, no gene assigned.
- L-ala-L-gln [extracellular] <-> L-ala-L-gln [cytosol]. Dipeptide transport (ala-gln), no gene assigned.
- Catechol [extracellular] <-> Catechol [cytosol]. catechol transport via diffusion (extracellular to periplasm), no gene assigned.
- hexadecanoyl-acp [extracellular] <-> hexadecanoyl-acp [cytosol]. Acyl-[acyl-carrier-protein] transporter, mitochondrial, no gene assigned.
- methymenaquinol 7 [extracellular] + 2 Co3+ [extracellular] <-> methylmenaquinone 7 [cytosol] + 2 H+ [cytosol] + 2 Co2+ [cytosol]. Co(III) Reductase: S. oneidensis, no gene assigned.
- Co2+ [extracellular] <-> Co2+ [cytosol]. cobalt (Co+2) transport via diffusion (extracellular to periplasm), no gene assigned.
- Tetrathionate [extracellular] + methymenaquinol 7 [extracellular] <-> 2 H2S2O3 [cytosol] + methylmenaquinone 7 [cytosol]. Tetrathionate Reductase, no gene assigned.
- 2 fe3 [extracellular] + methymenaquinol 7 [extracellular] <-> 2 H+ [cytosol] + 2 Fe2+ [cytosol] + methylmenaquinone 7 [cytosol]. Fe (III) Reductase (methylmenaquinone 7: 2H per 2 e-), no gene assigned.
- Sulfite [extracellular] + 3 methymenaquinol 7 [extracellular] <-> 3 H2O [cytosol] + H2S [cytosol] + 3 methylmenaquinone 7 [cytosol]. Sulfite Reductase (methylmenaquinone), no gene assigned.
- Malonyl-CoA [extracellular] <-> Malonyl-CoA [cytosol]. -, no gene assigned.
- L-ala-L-leu [extracellular] <-> L-ala-L-leu [cytosol]. Dipeptide transport (ala-leu), no gene assigned.
- Mn2+ [extracellular] <-> Mn2+ [cytosol]. manganese transport in via permease (no H+), no gene assigned.
- Selenite [extracellular] + H2O [extracellular] + ATP [cytosol] <-> ADP [cytosol] + Phosphate [cytosol] + H+ [cytosol] + Selenite [cytosol]. TRANS-RXN0-479.cp, no gene assigned.
- L-Prolinylglycine [extracellular] <-> L-Prolinylglycine [cytosol]. L-Prolinylglycine transport via diffusion (extracellular to periplasm), no gene assigned.
- Supraene [extracellular] <-> Supraene [cytosol]. squalene endoplamic reticular transport, no gene assigned.
- Tetradecenoyl-CoA [extracellular] + H2O [extracellular] + ATP [cytosol] <-> ADP [cytosol] + Phosphate [cytosol] + H+ [cytosol] + Tetradecenoyl-CoA [cytosol]. fatty acid peroxisomal transport via ABC system, no gene assigned.
- Sphinganine 1-phosphate [extracellular] <-> Sphinganine 1-phosphate [cytosol]. sphinganine 1-phosphate endoplasmic reticular transport, no gene assigned.
- Selenocysteine [extracellular] <-> Selenocysteine [cytosol]. TRANS-RXN0-480.cp, no gene assigned.
- Dethiobiotin [extracellular] <-> Dethiobiotin [cytosol]. Transport of dethiobiotin, mitochondrial, no gene assigned.
- Sulfate [extracellular] + 2 Na+ [extracellular] <-> Sulfate [cytosol] + 2 Na+ [cytosol]. sulfate transport via sodium symport, no gene assigned.
- FADH2 [extracellular] <-> FADH2 [cytosol]. Intracellular_FADH2_transport, no gene assigned.
- fructoselysine [extracellular] <-> fructoselysine [cytosol]. fructoselysine transporter via diffusion (extracellular), no gene assigned.
- H+ [extracellular] + fructoselysine [extracellular] <-> H+ [cytosol] + fructoselysine [cytosol]. Fructoselysine transport via proton symport (periplasm), no gene assigned.
- Ca2+ [extracellular] + H+ [extracellular] <-> Ca2+ [cytosol] + H+ [cytosol]. calcium transport in/out via proton antiporter (EC 2.A.19.-.-), no gene assigned.
- Farnesylfarnesylgeraniol [extracellular] <-> Farnesylfarnesylgeraniol [cytosol]. all-trans-Octaprenyl diphosphate, no gene assigned.
- L-met-L-ala [extracellular] <-> L-met-L-ala [cytosol]. Dipeptide transport (met-ala), no gene assigned.
- Sulfite [extracellular] + H+ [extracellular] <-> H+ [cytosol] + Sulfite [cytosol]. sulfate transport exchange via proton symport, no gene assigned.
- Oxaloacetate [extracellular] + H+ [extracellular] + Citrate [extracellular] <-> Oxaloacetate [cytosol] + H+ [cytosol] + Citrate [cytosol]. JM_Cre_733, no gene assigned.
- L-alanine-D-glutamate-meso-2,6-diaminoheptanedioate-D-alanine [extracellular] <-> L-alanine-D-glutamate-meso-2,6-diaminoheptanedioate-D-alanine [cytosol]. LalaDgluMdapDala (pentapeptide) transport via diffusion (extracellular to periplasm), no gene assigned.
- tetracosanoate [extracellular] <-> tetracosanoate [cytosol]. fatty acid peroxisomal transport, no gene assigned.
- L-ala-L-his [extracellular] <-> L-ala-L-his [cytosol]. Dipeptide transport (ala-his), no gene assigned.
- Mg [extracellular] <-> Mg [cytosol]. magnesium transport in/out via permease (no H+) (EC 1.A.35.-.-), no gene assigned.
- 5-Methyltetrahydrofolate [extracellular] <-> 5-Methyltetrahydrofolate [cytosol]. 5-Methyltetrahydrofolate mitochondrial transport via diffusion, no gene assigned.
- Farnesyldiphosphate [extracellular] <-> Farnesyldiphosphate [cytosol]. farnesyl diphosphate transport (mitochondrial), no gene assigned.
- 3MOP [extracellular] <-> 3MOP [cytosol]. 3-Methyl-2-oxopentanoate transport, diffusion, mitochondrial, no gene assigned.
- Acetyl-ACP [extracellular] <-> Acetyl-ACP [cytosol]. Acyl-[acyl-carrier-protein] transporter, mitochondrial, no gene assigned.
- TPP [extracellular] <-> TPP [cytosol]. Mitochondrial thiamine pyrophosphate carrier 1, no gene assigned.
- dAMP [extracellular] <-> dAMP [cytosol]. dAMP transport via diffusion (extracellular to periplasm), no gene assigned.
- UDP-N-acetylglucosamine [extracellular] <-> UDP-N-acetylglucosamine [cytosol]. UDP-N-acetyl-D-glucosamine transport via diffusion (extracellular to periplasm), no gene assigned.
- Celloheptaose [extracellular] <-> Celloheptaose [cytosol]. Trans-Rxnavi-26433.Ce.Brachyexp.Cpd0-1133_Cpd0-1133, no gene assigned.
- 2 Cl- [extracellular] + H+ [extracellular] <-> H+ [cytosol] + 2 Cl- [cytosol]. Chloride/Proton Antiport, no gene assigned.
- 2 H+ [extracellular] + 2 L-Leucine [extracellular] <-> 2 H+ [cytosol] + 2 L-Leucine [cytosol]. Cotransport of L-leucine and H+, no gene assigned.
- 2 L-Alanine [extracellular] + 2 H+ [extracellular] <-> 2 L-Alanine [cytosol] + 2 H+ [cytosol]. Cotransport of L-alanine and H+, no gene assigned.
- H+ [extracellular] + L-Valine [extracellular] <-> H+ [cytosol] + L-Valine [cytosol]. Trans-Rxnbwi-115637.Ce.Maizeexp.Val_Val, no gene assigned.
- L-Lysine [extracellular] + H2O [extracellular] + ATP [cytosol] -> ADP [cytosol] + Phosphate [cytosol] + L-Lysine [cytosol] + H+ [cytosol]. Atp Phosphohydrolase (Polar-Amino-Acid-Importing) (EC 3.6.3.21), no gene assigned.
- 2 H+ [extracellular] + 2 L-Histidine [extracellular] <-> 2 H+ [cytosol] + 2 L-Histidine [cytosol]. Cotransport of L-histidine and H+, no gene assigned.
- L-Glutamate [extracellular] + L-Aspartate [extracellular] <-> L-Glutamate [cytosol] + L-Aspartate [cytosol]. aspartate-glutamate peroxisomal shuttle, no gene assigned.
- L-Glutamate [extracellular] + L-Proline [extracellular] <-> L-Glutamate [cytosol] + L-Proline [cytosol]. -, no gene assigned.
- 2 L-Serine [extracellular] + 2 H+ [extracellular] <-> 2 L-Serine [cytosol] + 2 H+ [cytosol]. Cotransport of L-serine and H+, no gene assigned.
- D-Glucose [extracellular] + Phosphoenolpyruvate [cytosol] -> Pyruvate [cytosol] + D-glucose-6-phosphate [cytosol]. D-glucose transport via PEP:Pyr PTS (periplasm), no gene assigned.
- 2 L-Phenylalanine [extracellular] + 2 H+ [extracellular] <-> 2 L-Phenylalanine [cytosol] + 2 H+ [cytosol]. Cotransport of L-phenylalanine and H+, no gene assigned.
- L-Arginine [extracellular] + L-Glutamine [extracellular] <-> L-Arginine [cytosol] + L-Glutamine [cytosol]. sodium independent glutamine/arginine exchange, no gene assigned.
- 2 L-Methionine [extracellular] + 2 H+ [extracellular] <-> 2 L-Methionine [cytosol] + 2 H+ [cytosol]. Cotransport of L-methionine and H+, no gene assigned.
- H+ [extracellular] + L-Asparagine [extracellular] <-> H+ [cytosol] + L-Asparagine [cytosol]. Trans-Rxnbwi-115637.Ce.Maizeexp.Asn_Asn, no gene assigned.
- L-Tryptophan [extracellular] + H+ [extracellular] <-> L-Tryptophan [cytosol] + H+ [cytosol]. Trans-Rxnbwi-115637.Ce.Maizeexp.Trp_Trp (EC 2.A.3.1.-), no gene assigned.
- 2 H+ [extracellular] + 2 L-Cysteine [extracellular] <-> 2 H+ [cytosol] + 2 L-Cysteine [cytosol]. Cotransport of L-cysteine and H+, no gene assigned.
- H+ [extracellular] + L-Threonine [extracellular] <-> H+ [cytosol] + L-Threonine [cytosol]. Trans-Rxnbwi-115637.Ce.Maizeexp.Thr_Thr, no gene assigned.
- 2 Glycine [extracellular] + 2 H+ [extracellular] <-> 2 Glycine [cytosol] + 2 H+ [cytosol]. Cotransport of L-glycine and H+, no gene assigned.
- H+ [extracellular] + L-Isoleucine [extracellular] <-> H+ [cytosol] + L-Isoleucine [cytosol]. Trans-Rxnbwi-115637.Ce.Maizeexp.Ile_Ile, no gene assigned.
- L-Tyrosine [extracellular] + H+ [extracellular] <-> H+ [cytosol] + L-Tyrosine [cytosol]. Trans-Rxnbwi-115637.Ce.Maizeexp.Tyr_Tyr (EC 2.A.3.1.-), no gene assigned.

Subsystem: Transport